modelPP_Insulin (edkerk/pcSecYeastSpecies): Reactions with no subsystem (part 27 of 115)
Organism: Komagataella phaffii GS115
18082 reactions and 849 genes.

5365. r_PAS_chr2-1_0419_subunit_degradation
   448 H2O + 448 ATP + PAS_chr2-1_0419_subunit → 448 H+ + 448 Phosphate + 11 L-Glutamine + 13 L-Glutamate + 448 ADP + 7 L-Methionine + 28 L-Serine + 20 L-Alanine + 12 L-Aspartate + 27 Glycine + 15 L-Asparagine + 15 L-Arginine + 2 L-Tryptophan + 21 L-Phenylalanine + 27 L-Lysine + 17 L-Tyrosine + 23 L-Threonine + 4 L-Cysteine + 34 L-Leucine + 8 L-Histidine + 16 L-Valine + 11 L-Proline + 35 L-Isoleucine  (cytoplasm)

5366. PAS chr2-1 0419 OG M1 M8 GLNG Golgi N linked glycosylation I sec Och1p complex
   2 GDP-D-mannose + PAS_chr2-1_0419_OG_M1_M8 → 2 GDP + PAS_chr2-1_0419_OG_M1_M8_GNG_G1  (Golgi)

5367. PAS chr2-1 0419 OG M1 M8 GLNG Golgi N linked glycosylation II sec MPOLI complex
   3.6 GDP-D-mannose + PAS_chr2-1_0419_OG_M1_M8_GNG_G1 → 3.6 GDP + PAS_chr2-1_0419_OG_M1_M8_GNG_G2  (Golgi)

5368. PAS chr2-1 0419 OG M1 M8 GLNG Golgi N linked glycosylation III sec MPoLII complex
   12 GDP-D-mannose + PAS_chr2-1_0419_OG_M1_M8_GNG_G2 → 12 GDP + PAS_chr2-1_0419_OG_M1_M8_GNG_G3  (Golgi)

5369. PAS chr2-1 0419 OG M1 M8 GLNG Golgi N linked glycosylation II sec Mnn2pA complex
   0.4 GDP-D-mannose + PAS_chr2-1_0419_OG_M1_M8_GNG_G3 → 0.4 GDP + PAS_chr2-1_0419_OG_M1_M8_GNG_G4  (Golgi)

5370. PAS chr2-1 0419 OG M1 M8 GNG G4 GLOG Golgi O linked manosylation I sec KTR complex
   2 GDP-D-mannose + PAS_chr2-1_0419_OG_M1_M8_GNG_G4 → 2 GDP + PAS_chr2-1_0419_OG_M1_M8_GNG_G4_GOG_G1  (Golgi)

5371. PAS_chr2-1_0419_OG_M1_M8_GNG_G4_GOG_G1 Mature
   PAS_chr2-1_0419_OG_M1_M8_GNG_G4_GOG_G1 → PAS_chr2-1_0419_OG_M1_M8_GNG_G4_GOG_G1_mature  (Golgi)

5372. PAS chr2-1 0419 OG M1 M8 GLNG Golgi N linked glycosylation II sec Mnn2pB complex
   0.4 GDP-D-mannose + PAS_chr2-1_0419_OG_M1_M8_GNG_G3 → 0.4 GDP + PAS_chr2-1_0419_OG_M1_M8_GNG_G4  (Golgi)

5373. PAS chr2-1 0419 OG M1 M8 GLNG Golgi N linked glycosylation II sec Mnn2pC complex
   0.4 GDP-D-mannose + PAS_chr2-1_0419_OG_M1_M8_GNG_G3 → 0.4 GDP + PAS_chr2-1_0419_OG_M1_M8_GNG_G4  (Golgi)

5374. PAS chr2-1 0423 ERAD misfold sec Kar2p complex
   11 ATP + 11 H2O + PAS_chr2-1_0423 → 11 ADP + 11 Phosphate + 11 H+ + PAS_chr2-1_0423_misf  (endoplasmic reticulum)

5375. PAS_chr2-1_0423_ERAD2B
   PAS_chr2-1_0423_misf → PAS_chr2-1_0423_misf_G1  (endoplasmic reticulum)

5376. PAS_chr2-1_0423_ER no real function3
   PAS_chr2-1_0423_misf_G1 → PAS_chr2-1_0423_misf_G2  (endoplasmic reticulum)

5377. PAS_chr2-1_0423_ER no real function4
   PAS_chr2-1_0423_misf_G2 → PAS_chr2-1_0423_misf_G3  (endoplasmic reticulum)

5378. PAS chr2-1 0423 GPImisfoldII
   PAS_chr2-1_0423_misf_G3 → PAS_chr2-1_0423_misf_G4  (endoplasmic reticulum)

5379. PAS chr2-1 0423 sec Ubc6p Ubc7p Hrd1p Hrd3p Der1p complex
   PAS_chr2-1_0423_misf_G4 → PAS_chr2-1_0423_misf_G5  (endoplasmic reticulum)

5380. PAS_chr2-1_0423_ERADM2_sec_Ubc6p_Ubc7p_Doa10p_complex
   PAS_chr2-1_0423_misf_G4 → PAS_chr2-1_0423_misf_G5  (endoplasmic reticulum)

5381. PAS_chr2-1_0423_cycle_accumulation
   PAS_chr2-1_0423_misf → PAS_chr2-1_0423_misf2  (endoplasmic reticulum)

5382. PAS chr2-1 0423 cycle accumulation sec acc kar2p complex
   110 ATP + 110 H2O + PAS_chr2-1_0423_misf2 → 110 ADP + 110 Phosphate + 110 H+ + PAS_chr2-1_0423_misfolding_acc  (endoplasmic reticulum)

5383. PAS chr2-1 0423 ERAD sec Dsk2p Rad23p Uba1p complex
   PAS_chr2-1_0423_misf_G6 → PAS_chr2-1_0423_misfolding  (cytoplasm)

5384. PAS_chr2-1_0423_degradation_misfolding_c
   PAS_chr2-1_0423_misfolding → PAS_chr2-1_0423_subunit  (cytoplasm)

5385. r_PAS_chr2-1_0423_subunit_degradation
   534 H2O + 534 ATP + PAS_chr2-1_0423_subunit → 534 H+ + 534 Phosphate + 16 L-Glutamine + 34 L-Glutamate + 534 ADP + 3 L-Methionine + 38 L-Serine + 23 L-Alanine + 25 L-Aspartate + 21 Glycine + 28 L-Asparagine + 9 L-Arginine + 8 L-Tryptophan + 27 L-Phenylalanine + 20 L-Lysine + 19 L-Tyrosine + 20 L-Threonine + 37 L-Leucine + 7 L-Histidine + 34 L-Valine + 15 L-Proline + 28 L-Isoleucine  (cytoplasm)

5386. PAS_chr2-1_0423_COPII_TransM_ERGL1B_sec_Sec12p_Sar1p_Sec23p_Sec24p_Bet1p_Bos1p_complex Pre budding complex forming for soluble proteins
   H2O + GTP + PAS_chr2-1_0423 → Phosphate + H+ + GDP + PAS_chr2-1_0423_COP_coated  (endoplasmic reticulum)

5387. PAS_chr2-1_0423_COPII_TransM_ERGL1B_sec_Sec12p_Sar1p_Shl23p_Lst1p_Bet1p_Bos1p_complex Pre budding complex forming for soluble proteins
   H2O + GTP + PAS_chr2-1_0423 → Phosphate + H+ + GDP + PAS_chr2-1_0423_COP_coated  (endoplasmic reticulum)

5388. PAS_chr2-1_0423 Mature
   PAS_chr2-1_0423 → PAS_chr2-1_0423_mature  (Golgi)

5389. PAS chr2-1 0454 ERAD misfold sec Kar2p complex
   10 ATP + 10 H2O + PAS_chr2-1_0454 → 10 ADP + 10 Phosphate + 10 H+ + PAS_chr2-1_0454_misf  (endoplasmic reticulum)

5390. PAS_chr2-1_0454_ERAD2B
   PAS_chr2-1_0454_misf → PAS_chr2-1_0454_misf_G1  (endoplasmic reticulum)

5391. PAS_chr2-1_0454_ER no real function3
   PAS_chr2-1_0454_misf_G1 → PAS_chr2-1_0454_misf_G2  (endoplasmic reticulum)

5392. PAS_chr2-1_0454_ER no real function4
   PAS_chr2-1_0454_misf_G2 → PAS_chr2-1_0454_misf_G3  (endoplasmic reticulum)

5393. PAS chr2-1 0454 GPImisfoldII
   PAS_chr2-1_0454_misf_G3 → PAS_chr2-1_0454_misf_G4  (endoplasmic reticulum)

5394. PAS_chr2-1_0454_Survaliancecplx formation of misfoled protein_Yos9p_Hrd3p_Hrd1p_Usa1p_Der1p
   PAS_chr2-1_0454_misf_G4 → PAS_chr2-1_0454_misf_G5  (endoplasmic reticulum)

5395. PAS_chr2-1_0454_cycle_accumulation
   PAS_chr2-1_0454_misf → PAS_chr2-1_0454_misf2  (endoplasmic reticulum)

5396. PAS chr2-1 0454 cycle accumulation sec acc kar2p complex
   100 ATP + 100 H2O + PAS_chr2-1_0454_misf2 → 100 ADP + 100 Phosphate + 100 H+ + PAS_chr2-1_0454_misfolding_acc  (endoplasmic reticulum)

5397. PAS chr2-1 0454 ERAD sec Dsk2p Rad23p Uba1p complex
   PAS_chr2-1_0454_misf_G6 → PAS_chr2-1_0454_misfolding  (cytoplasm)

5398. PAS_chr2-1_0454_degradation_misfolding_c
   PAS_chr2-1_0454_misfolding → PAS_chr2-1_0454_subunit  (cytoplasm)

5399. r_PAS_chr2-1_0454_subunit_degradation
   517 H2O + 517 ATP + PAS_chr2-1_0454_subunit → 517 H+ + 517 Phosphate + 20 L-Glutamine + 24 L-Glutamate + 517 ADP + 4 L-Methionine + 21 L-Serine + 22 L-Alanine + 41 L-Aspartate + 32 Glycine + 19 L-Asparagine + 17 L-Arginine + 16 L-Tryptophan + 19 L-Phenylalanine + 17 L-Lysine + 24 L-Tyrosine + 12 L-Threonine + 7 L-Cysteine + 36 L-Leucine + 10 L-Histidine + 22 L-Valine + 16 L-Proline + 20 L-Isoleucine  (cytoplasm)

5400. PAS_chr2-1_0454_s_COPII_normal_ERGL1A_sec_Sec12p_Sar1p_Sec23p_Sec24p_Erv29p_Bet1p_Bos1p_complex Pre budding complex forming for soluble proteins
   H2O + GTP + PAS_chr2-1_0454 → Phosphate + H+ + GDP + PAS_chr2-1_0454_COP_coated  (endoplasmic reticulum)

5401. PAS_chr2-1_0454_s_COPII_normal_ERGL1A_sec_Sec12p_Sar1p_Shl23p_Lst1p_Erv29p_Bet1p_Bos1p_complex Pre budding complex forming for soluble proteins
   H2O + GTP + PAS_chr2-1_0454 → Phosphate + H+ + GDP + PAS_chr2-1_0454_COP_coated  (endoplasmic reticulum)

5402. PAS_chr2-1_0454 Mature
   PAS_chr2-1_0454 → PAS_chr2-1_0454_mature  (Golgi)

5403. PAS_chr2-1_0456 folding into m
   PAS_chr2-1_0456_peptide → PAS_chr2-1_0456_folding  (mitochondrion)

5404. PAS_chr2-1_0456 Misfolding
   PAS_chr2-1_0456_folding → PAS_chr2-1_0456_misfolding  (mitochondrion)

5405. PAS_chr2-1_0456 Misfolding
   PAS_chr2-1_0456_misfolding → PAS_chr2-1_0456_subunit  (mitochondrion)

5406. PAS_chr2-1_0466_degradation_misfolding_c
   PAS_chr2-1_0466_misfolding → PAS_chr2-1_0466_subunit  (cytoplasm)

5407. r_PAS_chr2-1_0466_subunit_degradation
   889 H2O + 889 ATP + PAS_chr2-1_0466_subunit → 889 H+ + 889 Phosphate + 24 L-Glutamine + 44 L-Glutamate + 889 ADP + 11 L-Methionine + 54 L-Serine + 44 L-Alanine + 23 L-Aspartate + 39 Glycine + 38 L-Asparagine + 46 L-Arginine + 7 L-Tryptophan + 22 L-Phenylalanine + 29 L-Lysine + 23 L-Tyrosine + 53 L-Threonine + 10 L-Cysteine + 83 L-Leucine + 15 L-Histidine + 44 L-Valine + 37 L-Proline + 39 L-Isoleucine  (cytoplasm)

5408. PAS chr2-1 0466 M8 GLNG Golgi N linked glycosylation I sec Och1p complex
   GDP-D-mannose + PAS_chr2-1_0466_M8 → GDP + PAS_chr2-1_0466_M8_GNG_G1  (Golgi)

5409. PAS chr2-1 0466 M8 GLNG Golgi N linked glycosylation II sec MPOLI complex
   1.8 GDP-D-mannose + PAS_chr2-1_0466_M8_GNG_G1 → 1.8 GDP + PAS_chr2-1_0466_M8_GNG_G2  (Golgi)

5410. PAS chr2-1 0466 M8 GLNG Golgi N linked glycosylation III sec MPoLII complex
   6 GDP-D-mannose + PAS_chr2-1_0466_M8_GNG_G2 → 6 GDP + PAS_chr2-1_0466_M8_GNG_G3  (Golgi)

5411. PAS chr2-1 0466 M8 GLNG Golgi N linked glycosylation II sec Mnn2pA complex
   0.2 GDP-D-mannose + PAS_chr2-1_0466_M8_GNG_G3 → 0.2 GDP + PAS_chr2-1_0466_M8_GNG_G4  (Golgi)

5412. PAS_chr2-1_0466_M8_GNG_G4 Mature
   PAS_chr2-1_0466_M8_GNG_G4 → PAS_chr2-1_0466_M8_GNG_G4_mature  (Golgi)

5413. PAS chr2-1 0466 M8 GLNG Golgi N linked glycosylation II sec Mnn2pB complex
   0.2 GDP-D-mannose + PAS_chr2-1_0466_M8_GNG_G3 → 0.2 GDP + PAS_chr2-1_0466_M8_GNG_G4  (Golgi)

5414. PAS chr2-1 0466 M8 GLNG Golgi N linked glycosylation II sec Mnn2pC complex
   0.2 GDP-D-mannose + PAS_chr2-1_0466_M8_GNG_G3 → 0.2 GDP + PAS_chr2-1_0466_M8_GNG_G4  (Golgi)

5415. PAS_chr2-1_0489_degradation_misfolding_c
   PAS_chr2-1_0489_misfolding → PAS_chr2-1_0489_subunit  (cytoplasm)

5416. r_PAS_chr2-1_0489_subunit_degradation
   685 H2O + 685 ATP + PAS_chr2-1_0489_subunit → 685 H+ + 685 Phosphate + 17 L-Glutamine + 22 L-Glutamate + 685 ADP + 16 L-Methionine + 40 L-Serine + 37 L-Alanine + 15 L-Aspartate + 50 Glycine + 22 L-Asparagine + 16 L-Arginine + 5 L-Tryptophan + 38 L-Phenylalanine + 21 L-Lysine + 10 L-Tyrosine + 35 L-Threonine + 5 L-Cysteine + 49 L-Leucine + 10 L-Histidine + 45 L-Valine + 17 L-Proline + 58 L-Isoleucine  (cytoplasm)

5417. PAS chr2-1 0489 OG M1 M8 GLNG Golgi N linked glycosylation I sec Och1p complex
   GDP-D-mannose + PAS_chr2-1_0489_OG_M1_M8 → GDP + PAS_chr2-1_0489_OG_M1_M8_GNG_G1  (Golgi)

5418. PAS chr2-1 0489 OG M1 M8 GLNG Golgi N linked glycosylation II sec MPOLI complex
   1.8 GDP-D-mannose + PAS_chr2-1_0489_OG_M1_M8_GNG_G1 → 1.8 GDP + PAS_chr2-1_0489_OG_M1_M8_GNG_G2  (Golgi)

5419. PAS chr2-1 0489 OG M1 M8 GLNG Golgi N linked glycosylation III sec MPoLII complex
   6 GDP-D-mannose + PAS_chr2-1_0489_OG_M1_M8_GNG_G2 → 6 GDP + PAS_chr2-1_0489_OG_M1_M8_GNG_G3  (Golgi)

5420. PAS chr2-1 0489 OG M1 M8 GLNG Golgi N linked glycosylation II sec Mnn2pA complex
   0.2 GDP-D-mannose + PAS_chr2-1_0489_OG_M1_M8_GNG_G3 → 0.2 GDP + PAS_chr2-1_0489_OG_M1_M8_GNG_G4  (Golgi)

5421. PAS chr2-1 0489 OG M1 M8 GNG G4 GLOG Golgi O linked manosylation I sec KTR complex
   2 GDP-D-mannose + PAS_chr2-1_0489_OG_M1_M8_GNG_G4 → 2 GDP + PAS_chr2-1_0489_OG_M1_M8_GNG_G4_GOG_G1  (Golgi)

5422. PAS_chr2-1_0489_OG_M1_M8_GNG_G4_GOG_G1 Mature
   PAS_chr2-1_0489_OG_M1_M8_GNG_G4_GOG_G1 → PAS_chr2-1_0489_OG_M1_M8_GNG_G4_GOG_G1_mature  (Golgi)

5423. PAS chr2-1 0489 OG M1 M8 GLNG Golgi N linked glycosylation II sec Mnn2pB complex
   0.2 GDP-D-mannose + PAS_chr2-1_0489_OG_M1_M8_GNG_G3 → 0.2 GDP + PAS_chr2-1_0489_OG_M1_M8_GNG_G4  (Golgi)

5424. PAS chr2-1 0489 OG M1 M8 GLNG Golgi N linked glycosylation II sec Mnn2pC complex
   0.2 GDP-D-mannose + PAS_chr2-1_0489_OG_M1_M8_GNG_G3 → 0.2 GDP + PAS_chr2-1_0489_OG_M1_M8_GNG_G4  (Golgi)

5425. PAS_chr2-1_0498_degradation_misfolding_c
   PAS_chr2-1_0498_misfolding → PAS_chr2-1_0498_subunit  (cytoplasm)

5426. r_PAS_chr2-1_0498_subunit_degradation
   709 H2O + 709 ATP + PAS_chr2-1_0498_subunit → 709 H+ + 709 Phosphate + 12 L-Glutamine + 23 L-Glutamate + 709 ADP + 9 L-Methionine + 44 L-Serine + 30 L-Alanine + 22 L-Aspartate + 36 Glycine + 23 L-Asparagine + 17 L-Arginine + 7 L-Tryptophan + 36 L-Phenylalanine + 26 L-Lysine + 24 L-Tyrosine + 19 L-Threonine + 3 L-Cysteine + 77 L-Leucine + 6 L-Histidine + 52 L-Valine + 27 L-Proline + 54 L-Isoleucine  (cytoplasm)

5427. PAS chr2-1 0498 M8 GLNG Golgi N linked glycosylation I sec Och1p complex
   GDP-D-mannose + PAS_chr2-1_0498_M8 → GDP + PAS_chr2-1_0498_M8_GNG_G1  (Golgi)

5428. PAS chr2-1 0498 M8 GLNG Golgi N linked glycosylation II sec MPOLI complex
   1.8 GDP-D-mannose + PAS_chr2-1_0498_M8_GNG_G1 → 1.8 GDP + PAS_chr2-1_0498_M8_GNG_G2  (Golgi)

5429. PAS chr2-1 0498 M8 GLNG Golgi N linked glycosylation III sec MPoLII complex
   6 GDP-D-mannose + PAS_chr2-1_0498_M8_GNG_G2 → 6 GDP + PAS_chr2-1_0498_M8_GNG_G3  (Golgi)

5430. PAS chr2-1 0498 M8 GLNG Golgi N linked glycosylation II sec Mnn2pA complex
   0.2 GDP-D-mannose + PAS_chr2-1_0498_M8_GNG_G3 → 0.2 GDP + PAS_chr2-1_0498_M8_GNG_G4  (Golgi)

5431. PAS_chr2-1_0498_M8_GNG_G4 Mature
   PAS_chr2-1_0498_M8_GNG_G4 → PAS_chr2-1_0498_M8_GNG_G4_mature  (Golgi)

5432. PAS chr2-1 0498 M8 GLNG Golgi N linked glycosylation II sec Mnn2pB complex
   0.2 GDP-D-mannose + PAS_chr2-1_0498_M8_GNG_G3 → 0.2 GDP + PAS_chr2-1_0498_M8_GNG_G4  (Golgi)

5433. PAS chr2-1 0498 M8 GLNG Golgi N linked glycosylation II sec Mnn2pC complex
   0.2 GDP-D-mannose + PAS_chr2-1_0498_M8_GNG_G3 → 0.2 GDP + PAS_chr2-1_0498_M8_GNG_G4  (Golgi)

5434. PAS_chr2-1_0500 folding into n
   PAS_chr2-1_0500_peptide → PAS_chr2-1_0500_folding  (nucleus)

5435. PAS_chr2-1_0500 Misfolding
   PAS_chr2-1_0500_folding → PAS_chr2-1_0500_misfolding  (nucleus)

5436. PAS_chr2-1_0500 Misfolding
   PAS_chr2-1_0500_misfolding → PAS_chr2-1_0500_subunit  (nucleus)

5437. PAS_chr2-1_0506 folding into n
   PAS_chr2-1_0506_peptide → PAS_chr2-1_0506_folding  (nucleus)

5438. PAS_chr2-1_0506 Misfolding
   PAS_chr2-1_0506_folding → PAS_chr2-1_0506_misfolding  (nucleus)

5439. PAS_chr2-1_0506 Misfolding
   PAS_chr2-1_0506_misfolding → PAS_chr2-1_0506_subunit  (nucleus)

5440. PAS_chr2-1_0512 folding into n
   PAS_chr2-1_0512_peptide → PAS_chr2-1_0512_folding  (nucleus)

5441. PAS_chr2-1_0512 Misfolding
   PAS_chr2-1_0512_folding → PAS_chr2-1_0512_misfolding  (nucleus)

5442. PAS_chr2-1_0512 Misfolding
   PAS_chr2-1_0512_misfolding → PAS_chr2-1_0512_subunit  (nucleus)

5443. PAS_chr2-1_0520 folding into n
   PAS_chr2-1_0520_peptide → PAS_chr2-1_0520_folding  (nucleus)

5444. PAS_chr2-1_0520 Misfolding
   PAS_chr2-1_0520_folding → PAS_chr2-1_0520_misfolding  (nucleus)

5445. PAS_chr2-1_0520 Misfolding
   PAS_chr2-1_0520_misfolding → PAS_chr2-1_0520_subunit  (nucleus)

5446. PAS_chr2-1_0530 folding into m
   PAS_chr2-1_0530_peptide → PAS_chr2-1_0530_folding  (mitochondrion)

5447. PAS_chr2-1_0530 Misfolding
   PAS_chr2-1_0530_folding → PAS_chr2-1_0530_misfolding  (mitochondrion)

5448. PAS_chr2-1_0530 Misfolding
   PAS_chr2-1_0530_misfolding → PAS_chr2-1_0530_subunit  (mitochondrion)

5449. PAS_chr2-1_0545 folding into p
   PAS_chr2-1_0545_peptide → PAS_chr2-1_0545_folding  (peroxisome)

5450. PAS_chr2-1_0545 Misfolding
   PAS_chr2-1_0545_folding → PAS_chr2-1_0545_misfolding  (peroxisome)

5451. PAS_chr2-1_0545 Misfolding
   PAS_chr2-1_0545_misfolding → PAS_chr2-1_0545_subunit  (peroxisome)

5452. PAS_chr2-1_0549_degradation_misfolding_c
   PAS_chr2-1_0549_misfolding → PAS_chr2-1_0549_subunit  (cytoplasm)

5453. r_PAS_chr2-1_0549_subunit_degradation
   683 H2O + 683 ATP + PAS_chr2-1_0549_subunit → 683 H+ + 683 Phosphate + 13 L-Glutamine + 11 L-Glutamate + 683 ADP + 13 L-Methionine + 39 L-Serine + 35 L-Alanine + 19 L-Aspartate + 22 Glycine + 22 L-Asparagine + 13 L-Arginine + 22 L-Tryptophan + 50 L-Phenylalanine + 22 L-Lysine + 24 L-Tyrosine + 25 L-Threonine + 8 L-Cysteine + 75 L-Leucine + 9 L-Histidine + 32 L-Valine + 28 L-Proline + 45 L-Isoleucine  (cytoplasm)

5454. PAS chr2-1 0549 M8 GLNG Golgi N linked glycosylation I sec Och1p complex
   GDP-D-mannose + PAS_chr2-1_0549_M8 → GDP + PAS_chr2-1_0549_M8_GNG_G1  (Golgi)

5455. PAS chr2-1 0549 M8 GLNG Golgi N linked glycosylation II sec MPOLI complex
   1.8 GDP-D-mannose + PAS_chr2-1_0549_M8_GNG_G1 → 1.8 GDP + PAS_chr2-1_0549_M8_GNG_G2  (Golgi)

5456. PAS chr2-1 0549 M8 GLNG Golgi N linked glycosylation III sec MPoLII complex
   6 GDP-D-mannose + PAS_chr2-1_0549_M8_GNG_G2 → 6 GDP + PAS_chr2-1_0549_M8_GNG_G3  (Golgi)

5457. PAS chr2-1 0549 M8 GLNG Golgi N linked glycosylation II sec Mnn2pA complex
   0.2 GDP-D-mannose + PAS_chr2-1_0549_M8_GNG_G3 → 0.2 GDP + PAS_chr2-1_0549_M8_GNG_G4  (Golgi)

5458. PAS_chr2-1_0549_M8_GNG_G4 Mature
   PAS_chr2-1_0549_M8_GNG_G4 → PAS_chr2-1_0549_M8_GNG_G4_mature  (Golgi)

5459. PAS chr2-1 0549 M8 GLNG Golgi N linked glycosylation II sec Mnn2pB complex
   0.2 GDP-D-mannose + PAS_chr2-1_0549_M8_GNG_G3 → 0.2 GDP + PAS_chr2-1_0549_M8_GNG_G4  (Golgi)

5460. PAS chr2-1 0549 M8 GLNG Golgi N linked glycosylation II sec Mnn2pC complex
   0.2 GDP-D-mannose + PAS_chr2-1_0549_M8_GNG_G3 → 0.2 GDP + PAS_chr2-1_0549_M8_GNG_G4  (Golgi)

5461. PAS_chr2-1_0554 folding into n
   PAS_chr2-1_0554_peptide → PAS_chr2-1_0554_folding  (nucleus)

5462. PAS_chr2-1_0554 Misfolding
   PAS_chr2-1_0554_folding → PAS_chr2-1_0554_misfolding  (nucleus)

5463. PAS_chr2-1_0554 Misfolding
   PAS_chr2-1_0554_misfolding → PAS_chr2-1_0554_subunit  (nucleus)

5464. PAS_chr2-1_0580_degradation_misfolding_c
   PAS_chr2-1_0580_misfolding → PAS_chr2-1_0580_subunit  (cytoplasm)

5465. r_PAS_chr2-1_0580_subunit_degradation
   530 H2O + 530 ATP + PAS_chr2-1_0580_subunit → 530 H+ + 530 Phosphate + 13 L-Glutamine + 28 L-Glutamate + 530 ADP + 10 L-Methionine + 20 L-Serine + 27 L-Alanine + 33 L-Aspartate + 29 Glycine + 12 L-Asparagine + 18 L-Arginine + 5 L-Tryptophan + 19 L-Phenylalanine + 33 L-Lysine + 15 L-Tyrosine + 33 L-Threonine + L-Cysteine + 36 L-Leucine + 5 L-Histidine + 23 L-Valine + 14 L-Proline + 35 L-Isoleucine  (cytoplasm)

5466. PAS chr2-1 0580 M8 GLNG Golgi N linked glycosylation I sec Och1p complex
   2 GDP-D-mannose + PAS_chr2-1_0580_M8 → 2 GDP + PAS_chr2-1_0580_M8_GNG_G1  (Golgi)

5467. PAS chr2-1 0580 M8 GLNG Golgi N linked glycosylation II sec MPOLI complex
   3.6 GDP-D-mannose + PAS_chr2-1_0580_M8_GNG_G1 → 3.6 GDP + PAS_chr2-1_0580_M8_GNG_G2  (Golgi)

5468. PAS chr2-1 0580 M8 GLNG Golgi N linked glycosylation III sec MPoLII complex
   12 GDP-D-mannose + PAS_chr2-1_0580_M8_GNG_G2 → 12 GDP + PAS_chr2-1_0580_M8_GNG_G3  (Golgi)

5469. PAS chr2-1 0580 M8 GLNG Golgi N linked glycosylation II sec Mnn2pA complex
   0.4 GDP-D-mannose + PAS_chr2-1_0580_M8_GNG_G3 → 0.4 GDP + PAS_chr2-1_0580_M8_GNG_G4  (Golgi)

5470. PAS_chr2-1_0580_M8_GNG_G4 Mature
   PAS_chr2-1_0580_M8_GNG_G4 → PAS_chr2-1_0580_M8_GNG_G4_mature  (Golgi)

5471. PAS chr2-1 0580 M8 GLNG Golgi N linked glycosylation II sec Mnn2pB complex
   0.4 GDP-D-mannose + PAS_chr2-1_0580_M8_GNG_G3 → 0.4 GDP + PAS_chr2-1_0580_M8_GNG_G4  (Golgi)

5472. PAS chr2-1 0580 M8 GLNG Golgi N linked glycosylation II sec Mnn2pC complex
   0.4 GDP-D-mannose + PAS_chr2-1_0580_M8_GNG_G3 → 0.4 GDP + PAS_chr2-1_0580_M8_GNG_G4  (Golgi)

5473. PAS_chr2-1_0580_M8_GNG_G4_mature_GLER3_final demand
   PAS_chr2-1_0580_mature → PAS_chr2-1_0580_folding  (endoplasmic reticulum)

5474. PAS_chr2-1_0649 folding into vm
   PAS_chr2-1_0649_peptide → PAS_chr2-1_0649_folding  (vacuolar membrane)

5475. PAS_chr2-1_0649 Misfolding
   PAS_chr2-1_0649_folding → PAS_chr2-1_0649_misfolding  (vacuolar membrane)

5476. PAS_chr2-1_0649 Misfolding
   PAS_chr2-1_0649_misfolding → PAS_chr2-1_0649_subunit  (vacuolar membrane)

5477. PAS_chr2-1_0659_degradation_misfolding_c
   PAS_chr2-1_0659_misfolding → PAS_chr2-1_0659_subunit  (cytoplasm)

5478. r_PAS_chr2-1_0659_subunit_degradation
   747 H2O + 747 ATP + PAS_chr2-1_0659_subunit → 747 H+ + 747 Phosphate + 6 L-Glutamine + 27 L-Glutamate + 747 ADP + 11 L-Methionine + 44 L-Serine + 49 L-Alanine + 13 L-Aspartate + 48 Glycine + 21 L-Asparagine + 22 L-Arginine + 13 L-Tryptophan + 42 L-Phenylalanine + 23 L-Lysine + 30 L-Tyrosine + 35 L-Threonine + 9 L-Cysteine + 54 L-Leucine + 8 L-Histidine + 38 L-Valine + 22 L-Proline + 61 L-Isoleucine  (cytoplasm)

5479. PAS chr2-1 0659 M8 GLNG Golgi N linked glycosylation I sec Och1p complex
   GDP-D-mannose + PAS_chr2-1_0659_M8 → GDP + PAS_chr2-1_0659_M8_GNG_G1  (Golgi)

5480. PAS chr2-1 0659 M8 GLNG Golgi N linked glycosylation II sec MPOLI complex
   1.8 GDP-D-mannose + PAS_chr2-1_0659_M8_GNG_G1 → 1.8 GDP + PAS_chr2-1_0659_M8_GNG_G2  (Golgi)

5481. PAS chr2-1 0659 M8 GLNG Golgi N linked glycosylation III sec MPoLII complex
   6 GDP-D-mannose + PAS_chr2-1_0659_M8_GNG_G2 → 6 GDP + PAS_chr2-1_0659_M8_GNG_G3  (Golgi)

5482. PAS chr2-1 0659 M8 GLNG Golgi N linked glycosylation II sec Mnn2pA complex
   0.2 GDP-D-mannose + PAS_chr2-1_0659_M8_GNG_G3 → 0.2 GDP + PAS_chr2-1_0659_M8_GNG_G4  (Golgi)

5483. PAS_chr2-1_0659_M8_GNG_G4 Mature
   PAS_chr2-1_0659_M8_GNG_G4 → PAS_chr2-1_0659_M8_GNG_G4_mature  (Golgi)

5484. PAS chr2-1 0659 M8 GLNG Golgi N linked glycosylation II sec Mnn2pB complex
   0.2 GDP-D-mannose + PAS_chr2-1_0659_M8_GNG_G3 → 0.2 GDP + PAS_chr2-1_0659_M8_GNG_G4  (Golgi)

5485. PAS chr2-1 0659 M8 GLNG Golgi N linked glycosylation II sec Mnn2pC complex
   0.2 GDP-D-mannose + PAS_chr2-1_0659_M8_GNG_G3 → 0.2 GDP + PAS_chr2-1_0659_M8_GNG_G4  (Golgi)

5486. PAS chr2-1 0661 ERAD misfold sec Kar2p complex
   47 ATP + 47 H2O + PAS_chr2-1_0661 → 47 ADP + 47 Phosphate + 47 H+ + PAS_chr2-1_0661_misf  (endoplasmic reticulum)

5487. PAS_chr2-1_0661_ERAD2B
   PAS_chr2-1_0661_misf → PAS_chr2-1_0661_misf_G1  (endoplasmic reticulum)

5488. PAS_chr2-1_0661_ER no real function3
   PAS_chr2-1_0661_misf_G1 → PAS_chr2-1_0661_misf_G2  (endoplasmic reticulum)

5489. PAS_chr2-1_0661_ER no real function4
   PAS_chr2-1_0661_misf_G2 → PAS_chr2-1_0661_misf_G3  (endoplasmic reticulum)

5490. PAS chr2-1 0661 GPImisfoldII
   PAS_chr2-1_0661_misf_G3 → PAS_chr2-1_0661_misf_G4  (endoplasmic reticulum)

5491. PAS chr2-1 0661 sec Ubc6p Ubc7p Hrd1p Hrd3p Der1p complex
   PAS_chr2-1_0661_misf_G4 → PAS_chr2-1_0661_misf_G5  (endoplasmic reticulum)

5492. PAS_chr2-1_0661_ERADM2_sec_Ubc6p_Ubc7p_Doa10p_complex
   PAS_chr2-1_0661_misf_G4 → PAS_chr2-1_0661_misf_G5  (endoplasmic reticulum)

5493. PAS_chr2-1_0661_cycle_accumulation
   PAS_chr2-1_0661_misf → PAS_chr2-1_0661_misf2  (endoplasmic reticulum)

5494. PAS chr2-1 0661 cycle accumulation sec acc kar2p complex
   470 ATP + 470 H2O + PAS_chr2-1_0661_misf2 → 470 ADP + 470 Phosphate + 470 H+ + PAS_chr2-1_0661_misfolding_acc  (endoplasmic reticulum)

5495. PAS chr2-1 0661 ERAD sec Dsk2p Rad23p Uba1p complex
   PAS_chr2-1_0661_misf_G6 → PAS_chr2-1_0661_misfolding  (cytoplasm)

5496. PAS_chr2-1_0661_degradation_misfolding_c
   PAS_chr2-1_0661_misfolding → PAS_chr2-1_0661_subunit  (cytoplasm)

5497. r_PAS_chr2-1_0661_subunit_degradation
   2441 H2O + 2441 ATP + PAS_chr2-1_0661_subunit → 2441 H+ + 2441 Phosphate + 78 L-Glutamine + 98 L-Glutamate + 2441 ADP + 52 L-Methionine + 120 L-Serine + 142 L-Alanine + 87 L-Aspartate + 119 Glycine + 86 L-Asparagine + 114 L-Arginine + 40 L-Tryptophan + 116 L-Phenylalanine + 72 L-Lysine + 100 L-Tyrosine + 94 L-Threonine + 29 L-Cysteine + 179 L-Leucine + 41 L-Histidine + 107 L-Valine + 84 L-Proline + 121 L-Isoleucine  (cytoplasm)

5498. PAS_chr2-1_0661_COPII_TransM_ERGL1B_sec_Sec12p_Sar1p_Sec23p_Sec24p_Bet1p_Bos1p_complex Pre budding complex forming for soluble proteins
   H2O + GTP + PAS_chr2-1_0661 → Phosphate + H+ + GDP + PAS_chr2-1_0661_COP_coated  (endoplasmic reticulum)

5499. PAS_chr2-1_0661_COPII_TransM_ERGL1B_sec_Sec12p_Sar1p_Shl23p_Lst1p_Bet1p_Bos1p_complex Pre budding complex forming for soluble proteins
   H2O + GTP + PAS_chr2-1_0661 → Phosphate + H+ + GDP + PAS_chr2-1_0661_COP_coated  (endoplasmic reticulum)

5500. PAS_chr2-1_0661 Mature
   PAS_chr2-1_0661 → PAS_chr2-1_0661_mature  (Golgi)

5501. PAS_chr2-1_0668 folding into vm
   PAS_chr2-1_0668_peptide → PAS_chr2-1_0668_folding  (vacuolar membrane)

5502. PAS_chr2-1_0668 Misfolding
   PAS_chr2-1_0668_folding → PAS_chr2-1_0668_misfolding  (vacuolar membrane)

5503. PAS_chr2-1_0668 Misfolding
   PAS_chr2-1_0668_misfolding → PAS_chr2-1_0668_subunit  (vacuolar membrane)

5504. PAS_chr2-1_0673 folding into m
   PAS_chr2-1_0673_peptide → PAS_chr2-1_0673_folding  (mitochondrion)

5505. PAS_chr2-1_0673 Misfolding
   PAS_chr2-1_0673_folding → PAS_chr2-1_0673_misfolding  (mitochondrion)

5506. PAS_chr2-1_0673 Misfolding
   PAS_chr2-1_0673_misfolding → PAS_chr2-1_0673_subunit  (mitochondrion)

5507. PAS_chr2-1_0687_degradation_misfolding_c
   PAS_chr2-1_0687_misfolding → PAS_chr2-1_0687_subunit  (cytoplasm)

5508. r_PAS_chr2-1_0687_subunit_degradation
   178 H2O + 178 ATP + PAS_chr2-1_0687_subunit → 178 H+ + 178 Phosphate + 2 L-Glutamine + 3 L-Glutamate + 178 ADP + 6 L-Methionine + 10 L-Serine + 13 L-Alanine + 3 L-Aspartate + 22 Glycine + 3 L-Asparagine + 2 L-Arginine + 7 L-Phenylalanine + 4 L-Lysine + 4 L-Tyrosine + 3 L-Threonine + 3 L-Cysteine + 18 L-Leucine + 2 L-Histidine + 13 L-Valine + 4 L-Proline + 16 L-Isoleucine  (cytoplasm)

5509. PAS chr2-1 0687 M8 GLNG Golgi N linked glycosylation I sec Och1p complex
   GDP-D-mannose + PAS_chr2-1_0687_M8 → GDP + PAS_chr2-1_0687_M8_GNG_G1  (Golgi)

5510. PAS chr2-1 0687 M8 GLNG Golgi N linked glycosylation II sec MPOLI complex
   1.8 GDP-D-mannose + PAS_chr2-1_0687_M8_GNG_G1 → 1.8 GDP + PAS_chr2-1_0687_M8_GNG_G2  (Golgi)

5511. PAS chr2-1 0687 M8 GLNG Golgi N linked glycosylation III sec MPoLII complex
   6 GDP-D-mannose + PAS_chr2-1_0687_M8_GNG_G2 → 6 GDP + PAS_chr2-1_0687_M8_GNG_G3  (Golgi)

5512. PAS chr2-1 0687 M8 GLNG Golgi N linked glycosylation II sec Mnn2pA complex
   0.2 GDP-D-mannose + PAS_chr2-1_0687_M8_GNG_G3 → 0.2 GDP + PAS_chr2-1_0687_M8_GNG_G4  (Golgi)

5513. PAS_chr2-1_0687_M8_GNG_G4 Mature
   PAS_chr2-1_0687_M8_GNG_G4 → PAS_chr2-1_0687_M8_GNG_G4_mature  (Golgi)

5514. PAS chr2-1 0687 M8 GLNG Golgi N linked glycosylation II sec Mnn2pB complex
   0.2 GDP-D-mannose + PAS_chr2-1_0687_M8_GNG_G3 → 0.2 GDP + PAS_chr2-1_0687_M8_GNG_G4  (Golgi)

5515. PAS chr2-1 0687 M8 GLNG Golgi N linked glycosylation II sec Mnn2pC complex
   0.2 GDP-D-mannose + PAS_chr2-1_0687_M8_GNG_G3 → 0.2 GDP + PAS_chr2-1_0687_M8_GNG_G4  (Golgi)

5516. PAS_chr2-1_0692_degradation_misfolding_c
   PAS_chr2-1_0692_misfolding → PAS_chr2-1_0692_subunit  (cytoplasm)

5517. r_PAS_chr2-1_0692_subunit_degradation
   392 H2O + 392 ATP + PAS_chr2-1_0692_subunit → 392 H+ + 392 Phosphate + 16 L-Glutamine + 5 L-Glutamate + 392 ADP + 9 L-Methionine + 37 L-Serine + 18 L-Alanine + 7 L-Aspartate + 18 Glycine + 9 L-Asparagine + 7 L-Arginine + 2 L-Tryptophan + 19 L-Phenylalanine + 18 L-Lysine + 12 L-Tyrosine + 12 L-Threonine + 5 L-Cysteine + 45 L-Leucine + 2 L-Histidine + 23 L-Valine + 12 L-Proline + 27 L-Isoleucine  (cytoplasm)

5518. PAS chr2-1 0692 M8 GLNG Golgi N linked glycosylation I sec Och1p complex
   GDP-D-mannose + PAS_chr2-1_0692_M8 → GDP + PAS_chr2-1_0692_M8_GNG_G1  (Golgi)

5519. PAS chr2-1 0692 M8 GLNG Golgi N linked glycosylation II sec MPOLI complex
   1.8 GDP-D-mannose + PAS_chr2-1_0692_M8_GNG_G1 → 1.8 GDP + PAS_chr2-1_0692_M8_GNG_G2  (Golgi)

5520. PAS chr2-1 0692 M8 GLNG Golgi N linked glycosylation III sec MPoLII complex
   6 GDP-D-mannose + PAS_chr2-1_0692_M8_GNG_G2 → 6 GDP + PAS_chr2-1_0692_M8_GNG_G3  (Golgi)

5521. PAS chr2-1 0692 M8 GLNG Golgi N linked glycosylation II sec Mnn2pA complex
   0.2 GDP-D-mannose + PAS_chr2-1_0692_M8_GNG_G3 → 0.2 GDP + PAS_chr2-1_0692_M8_GNG_G4  (Golgi)

5522. PAS_chr2-1_0692_M8_GNG_G4 Mature
   PAS_chr2-1_0692_M8_GNG_G4 → PAS_chr2-1_0692_M8_GNG_G4_mature  (Golgi)

5523. PAS chr2-1 0692 M8 GLNG Golgi N linked glycosylation II sec Mnn2pB complex
   0.2 GDP-D-mannose + PAS_chr2-1_0692_M8_GNG_G3 → 0.2 GDP + PAS_chr2-1_0692_M8_GNG_G4  (Golgi)

5524. PAS chr2-1 0692 M8 GLNG Golgi N linked glycosylation II sec Mnn2pC complex
   0.2 GDP-D-mannose + PAS_chr2-1_0692_M8_GNG_G3 → 0.2 GDP + PAS_chr2-1_0692_M8_GNG_G4  (Golgi)

5525. PAS_chr2-1_0694 folding into n
   PAS_chr2-1_0694_peptide → PAS_chr2-1_0694_folding  (nucleus)

5526. PAS_chr2-1_0694 Misfolding
   PAS_chr2-1_0694_folding → PAS_chr2-1_0694_misfolding  (nucleus)

5527. PAS_chr2-1_0694 Misfolding
   PAS_chr2-1_0694_misfolding → PAS_chr2-1_0694_subunit  (nucleus)

5528. Mach_Ribosome_Assembly_Factors_complex_formation
   PAS_chr1-4_0519_folding [cytoplasm] + PAS_chr2-1_0710_folding [cytoplasm] + PAS_chr4_0419_folding [nucleus] + PAS_chr3_0230_folding [cytoplasm] + PAS_chr2-2_0149_folding [nucleus] + PAS_chr1-4_0015_folding [cytoplasm] + PAS_chr2-1_0868_folding [nucleus] + PAS_chr4_0269_folding [nucleus] + PAS_chr2-1_0694_folding [nucleus] + PAS_chr4_0552_folding [cytoplasm] + PAS_chr1-1_0443_folding [nucleus] + PAS_chr4_0701_folding [nucleus] + PAS_chr1-1_0349_folding [nucleus] + PAS_chr1-1_0331_folding [nucleus] + PAS_chr2-1_0267_folding [cytoplasm] + PAS_chr3_1041_folding [nucleus] + PAS_chr2-1_0655_folding [nucleus] + PAS_chr2-2_0130_folding [nucleus] + PAS_chr1-1_0292_folding [nucleus] + PAS_chr2-2_0242_folding [nucleus] + PAS_chr2-1_0378_folding [nucleus] + PAS_chr2-1_0680_folding [nucleus] + PAS_chr3_0549_folding [cytoplasm] + PAS_chr2-2_0196_folding [nucleus] + PAS_chr3_0672_folding [cytoplasm] + PAS_chr1-4_0642_folding [nucleus] + PAS_chr3_1176_folding [cytoplasm] + PAS_chr2-2_0106_folding [cytoplasm] + PAS_chr4_0808_folding [cytoplasm] + PAS_chr4_0512_folding [nucleus] + PAS_chr3_0573_folding [nucleus] + PAS_chr1-3_0112_folding [nucleus] + PAS_chr1-4_0461_folding [cytoplasm] + PAS_chr1-1_0199_folding [cytoplasm] + PAS_chr3_0131_folding [nucleus] + PAS_chr3_0110_folding [nucleus] + PAS_chr2-1_0781_folding [nucleus] + PAS_chr4_0402_folding [cytoplasm] + PAS_chr1-4_0592_folding [nucleus] + PAS_chr3_0818_folding [nucleus] + AT250_GQ_6803631_folding [cytoplasm] + PAS_chr4_0831_folding [nucleus] + PAS_chr1-1_0065_folding [nucleus] + PAS_chr4_0185_folding [nucleus] + PAS_chr3_0785_folding [nucleus] + PAS_chr1-3_0228_folding [nucleus] + PAS_chr4_0742_folding [nucleus] + PAS_chr4_0231_folding [nucleus] + PAS_chr2-1_0863_folding [nucleus] + PAS_chr2-2_0045_folding [nucleus] + PAS_chr2-1_0861_folding [nucleus] + PAS_chr3_0240_folding [nucleus] + PAS_chr4_0872_folding [nucleus] + PAS_chr2-1_0606_folding [nucleus] + PAS_chr1-1_0335_folding [nucleus] + PAS_chr1-4_0403_folding [nucleus] + PAS_chr3_0782_folding [nucleus] + PAS_chr1-1_0004_folding [nucleus] + PAS_chr2-1_0592_folding [nucleus] + PAS_chr4_0667_folding [nucleus] + PAS_chr1-4_0640_folding [nucleus] + PAS_chr3_0344_folding [nucleus] + PAS_chr3_0065_folding [nucleus] + PAS_chr1-1_0061_folding [nucleus] + PAS_chr1-1_0046_folding [nucleus] + PAS_chr1-4_0521_folding [cytoplasm] + PAS_chr1-4_0539_folding [nucleus] + PAS_chr3_0268_folding [nucleus] + PAS_chr3_0683_folding [nucleus] + PAS_chr2-2_0247_folding [cytoplasm] + PAS_chr1-4_0262_folding [cytoplasm] + PAS_chr4_0750_folding [nucleus] + PAS_chr1-3_0123_folding [nucleus] + PAS_chr4_0278_folding [nucleus] + PAS_chr2-1_0222_folding [cytoplasm] + PAS_chr1-1_0179_folding [nucleus] + PAS_chr4_0717_folding [nucleus] + PAS_chr3_0207_folding [nucleus] + PAS_chr3_0757_folding [nucleus] + PAS_chr4_0661_folding [nucleus] + PAS_chr4_0728_folding [nucleus] + PAS_chr1-1_0031_folding [cytoplasm] + PAS_chr4_0464_folding [nucleus] + PAS_chr1-4_0276_folding [nucleus] + PAS_chr2-1_0234_folding [nucleus] + PAS_chr1-1_0058_folding [nucleus] + PAS_chr2-2_0129_folding [nucleus] + PAS_c121_0005_folding [nucleus] + PAS_chr1-1_0291_folding [nucleus] + PAS_chr4_0258_folding [nucleus] + PAS_chr4_0803_folding [nucleus] + PAS_chr2-1_0380_folding [cytoplasm] + PAS_chr4_0082_folding [cytoplasm] + PAS_chr1-3_0193_folding [cytoplasm] + PAS_chr1-1_0364_folding [cytoplasm] + PAS_chr1-4_0285_folding [nucleus] + PAS_chr1-1_0446_folding [cytoplasm] + PAS_chr2-1_0245_folding [nucleus] + PAS_chr2-2_0099_folding [nucleus] + PAS_chr4_0528_folding [cytoplasm] + PAS_chr4_0030_folding [nucleus] + PAS_chr3_0991_folding [nucleus] + PAS_chr1-3_0272_folding [nucleus] + PAS_chr1-1_0414_folding [nucleus] + PAS_chr1-4_0356_folding [nucleus] + PAS_chr3_0094_folding [nucleus] + PAS_chr1-1_0022_folding [nucleus] + PAS_chr2-1_0105_folding [cytoplasm] + PAS_chr3_1103_folding [nucleus] + AT250_GQ_6805098_folding [cytoplasm] + PAS_chr1-3_0056_folding [nucleus] + PAS_chr2-1_0030_folding [nucleus] + PAS_chr1-1_0186_folding [cytoplasm] + PAS_chr2-1_0725_folding [nucleus] + PAS_chr3_0432_folding [cytoplasm] + PAS_chr1-4_0277_folding [nucleus] + PAS_chr4_0716_folding [nucleus] + PAS_chr1-4_0311_folding [nucleus] + PAS_chr1-1_0377_folding [nucleus] + PAS_chr2-1_0709_folding [nucleus] + AT250_GQ_6803480_folding [cytoplasm] + PAS_chr1-3_0151_folding [cytoplasm] + PAS_chr3_0738_folding [nucleus] + PAS_chr3_0684_folding [nucleus] + PAS_chr2-2_0412_folding [cytoplasm] + PAS_chr2-1_0410_folding [cytoplasm] + PAS_chr3_0681_folding [mitochondrion] + PAS_chr2-2_0055_folding [nucleus] + PAS_chr1-1_0187_folding [nucleus] + PAS_chr4_0547_folding [nucleus] + PAS_chr4_0966_folding [nucleus] + PAS_chr1-4_0507_folding [cytoplasm] + PAS_chr2-2_0476_folding [cytoplasm] + PAS_chr1-4_0664_folding [nucleus] + PAS_chr3_0202_folding [cytoplasm] + PAS_chr3_0038_folding [cytoplasm] + PAS_chr2-2_0379_folding [nucleus] + PAS_chr4_0952_folding [nucleus] + PAS_chr4_0201_folding [cytoplasm] + PAS_chr1-3_0110_folding [nucleus] + PAS_chr3_1118_folding [nucleus] + PAS_chr4_0423_folding [nucleus] + PAS_chr1-4_0493_folding [nucleus] + PAS_chr3_0160_folding [nucleus] + PAS_chr3_1036_folding [nucleus] + PAS_chr3_0846_folding [nucleus] + PAS_chr4_0930_folding [nucleus] + PAS_chr1-3_0188_folding [nucleus] + PAS_chr1-1_0088_folding [nucleus] + PAS_chr1-4_0319_folding [nucleus] + PAS_chr3_0212_folding [nucleus] + PAS_chr4_0105_folding [nucleus] + PAS_chr3_0903_folding [nucleus] + PAS_chr4_0394_folding [cytoplasm] + PAS_chr1-4_0211_folding [nucleus] + PAS_chr1-3_0101_folding [cytoplasm] + PAS_chr4_0901_folding [nucleus] → Mach_Ribosome_Assembly_Factors_complex [cytoplasm]

5529. PAS_chr2-1_0695_degradation_misfolding_c
   PAS_chr2-1_0695_misfolding → PAS_chr2-1_0695_subunit  (cytoplasm)

5530. r_PAS_chr2-1_0695_subunit_degradation
   269 H2O + 269 ATP + PAS_chr2-1_0695_subunit → 269 H+ + 269 Phosphate + 5 L-Glutamine + 5 L-Glutamate + 269 ADP + 7 L-Methionine + 13 L-Serine + 19 L-Alanine + 10 L-Aspartate + 10 Glycine + 8 L-Asparagine + 6 L-Arginine + 2 L-Tryptophan + 15 L-Phenylalanine + 12 L-Lysine + 12 L-Tyrosine + 13 L-Threonine + 4 L-Cysteine + 28 L-Leucine + 4 L-Histidine + 18 L-Valine + 5 L-Proline + 12 L-Isoleucine  (cytoplasm)

5531. PAS chr2-1 0695 M8 GLNG Golgi N linked glycosylation I sec Och1p complex
   2 GDP-D-mannose + PAS_chr2-1_0695_M8 → 2 GDP + PAS_chr2-1_0695_M8_GNG_G1  (Golgi)

5532. PAS chr2-1 0695 M8 GLNG Golgi N linked glycosylation II sec MPOLI complex
   3.6 GDP-D-mannose + PAS_chr2-1_0695_M8_GNG_G1 → 3.6 GDP + PAS_chr2-1_0695_M8_GNG_G2  (Golgi)

5533. PAS chr2-1 0695 M8 GLNG Golgi N linked glycosylation III sec MPoLII complex
   12 GDP-D-mannose + PAS_chr2-1_0695_M8_GNG_G2 → 12 GDP + PAS_chr2-1_0695_M8_GNG_G3  (Golgi)

5534. PAS chr2-1 0695 M8 GLNG Golgi N linked glycosylation II sec Mnn2pA complex
   0.4 GDP-D-mannose + PAS_chr2-1_0695_M8_GNG_G3 → 0.4 GDP + PAS_chr2-1_0695_M8_GNG_G4  (Golgi)

5535. PAS_chr2-1_0695_M8_GNG_G4 Mature
   PAS_chr2-1_0695_M8_GNG_G4 → PAS_chr2-1_0695_M8_GNG_G4_mature  (Golgi)

5536. PAS chr2-1 0695 M8 GLNG Golgi N linked glycosylation II sec Mnn2pB complex
   0.4 GDP-D-mannose + PAS_chr2-1_0695_M8_GNG_G3 → 0.4 GDP + PAS_chr2-1_0695_M8_GNG_G4  (Golgi)

5537. PAS chr2-1 0695 M8 GLNG Golgi N linked glycosylation II sec Mnn2pC complex
   0.4 GDP-D-mannose + PAS_chr2-1_0695_M8_GNG_G3 → 0.4 GDP + PAS_chr2-1_0695_M8_GNG_G4  (Golgi)

5538. PAS_chr2-1_0697 folding into n
   PAS_chr2-1_0697_peptide → PAS_chr2-1_0697_folding  (nucleus)

5539. PAS_chr2-1_0697 Misfolding
   PAS_chr2-1_0697_folding → PAS_chr2-1_0697_misfolding  (nucleus)

5540. PAS_chr2-1_0697 Misfolding
   PAS_chr2-1_0697_misfolding → PAS_chr2-1_0697_subunit  (nucleus)

5541. PAS_chr2-1_0698 folding into m
   PAS_chr2-1_0698_peptide → PAS_chr2-1_0698_folding  (mitochondrion)

5542. PAS_chr2-1_0698 Misfolding
   PAS_chr2-1_0698_folding → PAS_chr2-1_0698_misfolding  (mitochondrion)

5543. PAS_chr2-1_0698 Misfolding
   PAS_chr2-1_0698_misfolding → PAS_chr2-1_0698_subunit  (mitochondrion)

5544. PAS_chr2-1_0716 folding into m
   PAS_chr2-1_0716_peptide → PAS_chr2-1_0716_folding  (mitochondrion)

5545. PAS_chr2-1_0716 Misfolding
   PAS_chr2-1_0716_folding → PAS_chr2-1_0716_misfolding  (mitochondrion)

5546. PAS_chr2-1_0716 Misfolding
   PAS_chr2-1_0716_misfolding → PAS_chr2-1_0716_subunit  (mitochondrion)

5547. PAS_chr2-1_0727_degradation_misfolding_c
   PAS_chr2-1_0727_misfolding → PAS_chr2-1_0727_subunit  (cytoplasm)

5548. r_PAS_chr2-1_0727_subunit_degradation
   579 H2O + 579 ATP + PAS_chr2-1_0727_subunit → 579 H+ + 579 Phosphate + 6 L-Glutamine + 17 L-Glutamate + 579 ADP + 12 L-Methionine + 34 L-Serine + 24 L-Alanine + 18 L-Aspartate + 29 Glycine + 17 L-Asparagine + 11 L-Arginine + 3 L-Tryptophan + 41 L-Phenylalanine + 20 L-Lysine + 18 L-Tyrosine + 16 L-Threonine + 7 L-Cysteine + 68 L-Leucine + 8 L-Histidine + 32 L-Valine + 24 L-Proline + 42 L-Isoleucine  (cytoplasm)

5549. PAS chr2-1 0727 M8 GLNG Golgi N linked glycosylation I sec Och1p complex
   3 GDP-D-mannose + PAS_chr2-1_0727_M8 → 3 GDP + PAS_chr2-1_0727_M8_GNG_G1  (Golgi)

5550. PAS chr2-1 0727 M8 GLNG Golgi N linked glycosylation II sec MPOLI complex
   5.4 GDP-D-mannose + PAS_chr2-1_0727_M8_GNG_G1 → 5.4 GDP + PAS_chr2-1_0727_M8_GNG_G2  (Golgi)

5551. PAS chr2-1 0727 M8 GLNG Golgi N linked glycosylation III sec MPoLII complex
   18 GDP-D-mannose + PAS_chr2-1_0727_M8_GNG_G2 → 18 GDP + PAS_chr2-1_0727_M8_GNG_G3  (Golgi)

5552. PAS chr2-1 0727 M8 GLNG Golgi N linked glycosylation II sec Mnn2pA complex
   0.6 GDP-D-mannose + PAS_chr2-1_0727_M8_GNG_G3 → 0.6 GDP + PAS_chr2-1_0727_M8_GNG_G4  (Golgi)

5553. PAS_chr2-1_0727_M8_GNG_G4 Mature
   PAS_chr2-1_0727_M8_GNG_G4 → PAS_chr2-1_0727_M8_GNG_G4_mature  (Golgi)

5554. PAS chr2-1 0727 M8 GLNG Golgi N linked glycosylation II sec Mnn2pB complex
   0.6 GDP-D-mannose + PAS_chr2-1_0727_M8_GNG_G3 → 0.6 GDP + PAS_chr2-1_0727_M8_GNG_G4  (Golgi)

5555. PAS chr2-1 0727 M8 GLNG Golgi N linked glycosylation II sec Mnn2pC complex
   0.6 GDP-D-mannose + PAS_chr2-1_0727_M8_GNG_G3 → 0.6 GDP + PAS_chr2-1_0727_M8_GNG_G4  (Golgi)

5556. PAS_chr2-1_0739_degradation_misfolding_c
   PAS_chr2-1_0739_misfolding → PAS_chr2-1_0739_subunit  (cytoplasm)